One subsystem of workspaceTestingODEs26thAug (franciscozorrilla/Chalmers-iGEM2018), a genome-scale metabolic model of an organism or community that the file does not name: 10 reactions.
The model file names no subsystems; reactions are grouped by the subsystem or pathway that their identifiers have in BiGG, VMH, KEGG or MetaCyc, so a group may be only a fragment of its pathway.

- D-Fructose 1,6-bisphosphate <-> Dihydroxyacetone phosphate + Glyceraldehyde 3-phosphate in the system. fructose bisphosphate aldolase, no gene assigned.
- Dihydroxyacetone phosphate <-> Glyceraldehyde 3-phosphate in the system. triose phosphate isomerase, no gene assigned.
- 3-Phospho-D-glyceroyl phosphate + NADH <-> Glyceraldehyde 3-phosphate + NAD+ + Phosphate in the system. glyceraldehyde 3 phosphate dehydrogenase, no gene assigned.
- 3-Phospho-D-glyceroyl phosphate + NADPH <-> Glyceraldehyde 3-phosphate + NADP+ + Phosphate in the system. glyceraldehyde 3 phosphate dehydrogenase NAD P phosphorylating, no gene assigned.
- 3-Phospho-D-glycerate + ATP <-> 3-Phospho-D-glyceroyl phosphate + ADP in the system. phosphoglycerate_kinase, no gene assigned.
- D-Glucose 1-phosphate <-> D-Glucose 6-phosphate in the system. alpha-D-glucose 1,6-phosphomutase (EC 5.4.2.2), no gene assigned.
- 3-Phospho-D-glycerate <-> D-Glycerate 2-phosphate in the system. 2-Phospho-D-glycerate 2,3-phosphomutase (EC 5.4.2.1), no gene assigned.
- D-Glycerate 2-phosphate <-> H2O + Phosphoenolpyruvate in the system. enolase, no gene assigned.
- ADP + Phosphoenolpyruvate <-> ATP + Pyruvate in the system. pyruvate kinase, no gene assigned.
- Acetate + ATP + CoA <-> Acetyl-CoA + AMP + Diphosphate in the system. Acetate:CoA ligase (AMP-forming) (EC 6.2.1.1), no gene assigned.

Subsystem: Glycolysis / Gluconeogenesis